De Novo Triacylglycerol Biosynthesis TG(i-24:0/17:0/a-15:0) (SMP0042638, PW043542)

Organism: Homo sapiens
Category: Metabolic

Description
A triglyceride (TG, triacylglycerol, TAG, or triacylglyceride) is an ester derived from glycerol and three fatty acids. Triglycerides are the main constituents of body fat in humans and other animals, as well as vegetable fat. They are also present in the blood to enable the bidirectional transference of adipose fat and blood glucose from the liver, and are a major component of human skin oils. (Wikipedia) De novo biosynthesis of triglycerides is also known as the phosphatidic acid pathway, and it is mainly associated with the liver and adipose tissue. All membrane-localized enzymes are coloured dark green in the image. First, dihydroxyacetone phosphate (or glycerone phosphate) from glycolysis is used by the cytosolic enzyme glycerol-3-phosphate dehydrogenase [NAD(+)] to synthesize sn-glycerol 3-phosphate. Second, the mitochondrial outer membrane enzyme glycerol-3-phosphate acyltransferase esterifies an acyl-group to the sn-1 position of sn-glycerol 3-phosphate to form 1-acyl-sn-glycerol 3-phosphate (lysophosphatidic acid or LPA). The next three steps are localized to the endoplasmic reticulum membrane. The enzyme 1-acyl-sn-glycerol-3-phosphate acyltransferase converts LPA into phosphatidic acid (1,2-diacyl-sn-glycerol 3-phosphate) by esterifying an acyl-group to the sn-2 position of the glycerol backbone. Next, magnesium-dependent phosphatidate phosphatase catalyzes the conversion of phosphatidic acid into diacylglycerol. Last, the enzyme diacylglycerol O-acyltransferase synthesizes triacylglycerol from diacylglycerol and a fatty acyl-CoA.

Proteins
Glycerol-3-phosphate acyltransferase 1, mitochondrial (GPAM, Q9HCL2); Glycerol-3-phosphate dehydrogenase [NAD(+)], cytoplasmic (GPD1, P21695); 1-acyl-sn-glycerol-3-phosphate acyltransferase alpha (AGPAT1, Q99943); Diacylglycerol O-acyltransferase 1 (DGAT1, O75907); Phosphatidate phosphatase LPIN1 (LPIN1, Q14693)

Metabolites
Anteisopentadecanoyl-CoA; Coenzyme A; DG(i-24:0/17:0/0:0); Dihydroxyacetone phosphate; Glycerol 3-phosphate; Heptadecanoyl-CoA; Hydrogen Ion; Isotetracosanoyl-CoA; LPA(i-24:0/0:0); NAD; NADH; PA(i-24:0/17:0); Phosphate; TG(i-24:0/17:0/a-15:0); Water

Steps
1. NADH + Dihydroxyacetone phosphate + Hydrogen Ion => NAD + Glycerol 3-phosphate; catalyst: Glycerol-3-phosphate dehydrogenase [NAD(+)], cytoplasmic (GPD1)
2. Isotetracosanoyl-CoA + Glycerol 3-phosphate => Coenzyme A + LPA(i-24:0/0:0); catalyst: Glycerol-3-phosphate acyltransferase 1, mitochondrial (GPAM)
3. Heptadecanoyl-CoA + LPA(i-24:0/0:0) => Coenzyme A + PA(i-24:0/17:0); catalyst: 1-acyl-sn-glycerol-3-phosphate acyltransferase alpha (AGPAT1)
4. PA(i-24:0/17:0) + Water => DG(i-24:0/17:0/0:0) + Phosphate; catalyst: Phosphatidate phosphatase LPIN1 (LPIN1)
5. DG(i-24:0/17:0/0:0) + Anteisopentadecanoyl-CoA => Coenzyme A + TG(i-24:0/17:0/a-15:0); catalyst: Diacylglycerol O-acyltransferase 1 (DGAT1)

Linked pathways
Glycolysis via Dihydroxyacetone phosphate

References
PMID 18238778, PMID 21873652, PMID 16214399, PMID 8944226, PMID 24549054, PMID 7772607, PMID 14702039, PMID 17974005